A KEGG organism pathway
Organism: Novilysobacter ciconiae (Prokaryotes > Bacteria > other Gammaproteobacteria > Novilysobacter)
Projected from a reference pathway through KEGG orthologs, so not all of it need apply to this organism.
Only part of this genome's gene assignments is listed here. (part 3 of 6)

## Reaction sequence 26
2. 3-(4-Hydroxyphenyl)pyruvate <=> Homogentisate. 3-(4-Hydroxyphenyl)pyruvate + Oxygen <=> Homogentisate + CO2 (R02521, EC 1.13.11.27). Catalysed by 4-hydroxyphenylpyruvate dioxygenase: hppD (INQ41_01640).
3. Homogentisate <=> 4-Maleylacetoacetate. Homogentisate + Oxygen <=> 4-Maleylacetoacetate (R02519, EC 1.13.11.5). Catalysed by homogentisate 1,2-dioxygenase: INQ41_01645.
4. 4-Maleylacetoacetate <=> 4-Fumarylacetoacetate (R03181, EC 5.2.1.2). Catalysed by maleylacetoacetate isomerase: maiA (INQ41_11165).
5. 4-Fumarylacetoacetate <=> Acetoacetate + Fumarate. Acetoacetate + Fumarate <=> 4-Fumarylacetoacetate + H2O (R01364, EC 3.7.1.2). Catalysed by fumarylacetoacetate (FAA) hydrolase: INQ41_11170.

## Reaction sequence 27
1. L-Methionine <=> S-Adenosyl-L-methionine. Reaction R00177 (INQ41_12295), as in step 1 of reaction sequence 11.
2. S-Adenosyl-L-methionine <=> S-Adenosyl-L-homocysteine. S-Adenosyl-L-methionine + DNA cytosine <=> S-Adenosyl-L-homocysteine + 5-Methylcytosine in DNA (R04858, EC 2.1.1.37). Catalysed by DNA (cytosine-5)-methyltransferase 1: dcm (INQ41_05630).
3. S-Adenosyl-L-homocysteine <=> L-Homocysteine. S-Adenosyl-L-homocysteine + H2O <=> Adenosine + L-Homocysteine (R00192, EC 3.13.2.1). Catalysed by adenosylhomocysteinase: INQ41_02785.
4. L-Serine + L-Homocysteine <=> L-Cystathionine. L-Serine + L-Homocysteine <=> L-Cystathionine + H2O (R01290, EC 4.2.1.22). Catalysed by cystathionine beta-synthase: INQ41_11140.

## Reaction sequence 28
1. IMP <=> N6-(1,2-Dicarboxyethyl)-AMP. GTP + IMP + L-Aspartate <=> GDP + Orthophosphate + N6-(1,2-Dicarboxyethyl)-AMP (R01135, EC 6.3.4.4). Catalysed by adenylosuccinate synthase: INQ41_04070.
2. N6-(1,2-Dicarboxyethyl)-AMP <=> AMP. N6-(1,2-Dicarboxyethyl)-AMP <=> Fumarate + AMP (R01083, EC 4.3.2.2). Catalysed by adenylosuccinate lyase: purB.
3. AMP <=> ADP. ATP + AMP <=> 2 ADP (R00127, EC 2.7.4.3). Catalysed by adenylate kinase: INQ41_02925.
4. ADP <=> ATP. ATP + NDP <=> ADP + Nucleoside triphosphate (R00331, EC 2.7.4.6). Catalysed by nucleoside-diphosphate kinase: ndk.

## Reaction sequence 29
1. D-Ribulose 5-phosphate <=> D-Arabinose 5-phosphate. D-Arabinose 5-phosphate <=> D-Ribulose 5-phosphate (R01530, EC 5.3.1.13). Catalysed by arabinose-5-phosphate isomerase: INQ41_04225.
2. D-Arabinose 5-phosphate <=> 3-Deoxy-D-manno-octulosonate 8-phosphate. 3-Deoxy-D-manno-octulosonate 8-phosphate + Orthophosphate <=> Phosphoenolpyruvate + D-Arabinose 5-phosphate + H2O (R03254, EC 2.5.1.55). Catalysed by 2-dehydro-3-deoxyphosphooctonate aldolase (KDO 8-P synthase): kdsA (INQ41_03960).
3. 3-Deoxy-D-manno-octulosonate 8-phosphate <=> 3-Deoxy-D-manno-octulosonate. 3-Deoxy-D-manno-octulosonate 8-phosphate + H2O <=> 3-Deoxy-D-manno-octulosonate + Orthophosphate (R03350, EC 3.1.3.45). Catalysed by 3-deoxy-D-manno-octulosonate 8-phosphate phosphatase (KDO 8-P phosphatase): INQ41_04220.
4. 3-Deoxy-D-manno-octulosonate <=> CMP-3-deoxy-D-manno-octulosonate. CTP + 3-Deoxy-D-manno-octulosonate <=> Diphosphate + CMP-3-deoxy-D-manno-octulosonate (R03351, EC 2.7.7.38). Catalysed by 3-deoxy-manno-octulosonate cytidylyltransferase (CMP-KDO synthetase): kdsB (INQ41_08270).

## Reaction sequence 30
1. Glycine + Lipoylprotein <=> [Protein]-S8-aminomethyldihydrolipoyllysine + CO2 (R03425, EC 1.4.4.2). Catalysed by glycine cleavage system P protein (glycine dehydrogenase): gcvP (INQ41_10220).
2. [Protein]-S8-aminomethyldihydrolipoyllysine + Tetrahydrofolate <=> Dihydrolipoylprotein + 5,10-Methylenetetrahydrofolate + Ammonia (R04125, EC 2.1.2.10). Catalysed by glycine cleavage system T protein (aminomethyltransferase): gcvT (INQ41_12250).
3. Dihydrolipoylprotein <=> Lipoylprotein. Dihydrolipoylprotein + NAD+ <=> Lipoylprotein + NADH + H+ (R03815, EC 1.8.1.4). Catalysed by dihydrolipoyl dehydrogenase: INQ41_02260, lpdA.
4. From the substrate of step 2: Glycine + Tetrahydrofolate <=> Ammonia + 5,10-Methylenetetrahydrofolate. Glycine + Tetrahydrofolate + NAD+ <=> 5,10-Methylenetetrahydrofolate + Ammonia + CO2 + NADH + H+ (R01221, EC 1.4.1.27). Catalysed by glycine cleavage system P protein (glycine dehydrogenase): gcvP; dihydrolipoyl dehydrogenase: INQ41_02260, lpdA; glycine cleavage system T protein (aminomethyltransferase): gcvT; glycine cleavage system H protein: gcvH (INQ41_12245).

## Reaction sequence 31
1. Octanoyl-[acp] <=> [Lipoyl-carrier protein E2]-N6-octanoyl-L-lysine. Octanoyl-[acp] + Lipoyl-carrier protein E2 <=> [Lipoyl-carrier protein E2]-N6-octanoyl-L-lysine + Acyl-carrier protein (R12427, EC 2.3.1.181). Catalysed by lipoyl(octanoyl) transferase: lipB (INQ41_12030).
2. [Lipoyl-carrier protein E2]-N6-octanoyl-L-lysine <=> Enzyme N6-(dihydrolipoyl)lysine. [Lipoyl-carrier protein E2]-N6-octanoyl-L-lysine + [Fe-S] cluster scaffold protein carrying a [4Fe-4S]2+ cluster + 2 S-Adenosyl-L-methionine + 2 Reduced [2Fe-2S] ferredoxin + 8 H+ <=> Enzyme N6-(dihydrolipoyl)lysine + [Fe-S] cluster scaffold protein + 2 Hydrogen sulfide + 4 Fe2+ + 2 L-Methionine + 2 5'-Deoxyadenosine + 2 Oxidized [2Fe-2S] ferredoxin (R12423, EC 2.8.1.8). Catalysed by lipoyl synthase: lipA (INQ41_12025).
3. From the substrate of step 1: Octanoyl-[acp] <=> [Glycine cleavage system H]-N6-octanoyl-L-lysine. Octanoyl-[acp] + Glycine cleavage system H <=> [Glycine cleavage system H]-N6-octanoyl-L-lysine + Acyl-carrier protein (R12428, EC 2.3.1.181). Catalysed by lipoyl(octanoyl) transferase: lipB.
4. [Glycine cleavage system H]-N6-octanoyl-L-lysine <=> Dihydrolipoylprotein. [Glycine cleavage system H]-N6-octanoyl-L-lysine + [Fe-S] cluster scaffold protein carrying a [4Fe-4S]2+ cluster + 2 S-Adenosyl-L-methionine + 2 Reduced [2Fe-2S] ferredoxin + 8 H+ <=> Dihydrolipoylprotein + [Fe-S] cluster scaffold protein + 2 Hydrogen sulfide + 4 Fe2+ + 2 L-Methionine + 2 5'-Deoxyadenosine + 2 Oxidized [2Fe-2S] ferredoxin (R12424, EC 2.8.1.8). Catalysed by lipoyl synthase: lipA.

## Reaction sequence 32
1. 1,6-Anhydro-N-acetyl-beta-muramate <=> N-Acetylmuramic acid 6-phosphate. ATP + 1,6-Anhydro-N-acetyl-beta-muramate + H2O <=> ADP + N-Acetylmuramic acid 6-phosphate (R12755, EC 2.7.1.170). Catalysed by anhydro-N-acetylmuramic acid kinase: INQ41_00850.
2. N-Acetylmuramic acid 6-phosphate <=> N-Acetylmuramate. N-Acetylmuramic acid 6-phosphate + H2O <=> N-Acetylmuramate + Orthophosphate (R11785, EC 3.1.3.105). Catalysed by N-acetyl-D-muramate 6-phosphate phosphatase: INQ41_05230.
3. N-Acetylmuramate <=> N-Acetylmuramic acid alpha-1-phosphate. N-Acetylmuramate + ATP <=> N-Acetylmuramic acid alpha-1-phosphate + ADP (R11024, EC 2.7.1.221). Catalysed by N-acetylmuramate 1-kinase: INQ41_04280.
4. N-Acetylmuramic acid alpha-1-phosphate <=> UDP-N-acetylmuramate. N-Acetylmuramic acid alpha-1-phosphate + UTP <=> UDP-N-acetylmuramate + Diphosphate (R11025, EC 2.7.7.99). Catalysed by N-acetyl-alpha-D-muramate 1-phosphate uridylyltransferase: INQ41_04275.

## Reaction sequence 33
1. Chorismate <=> Prephenate (R01715, EC 5.4.99.5). Catalysed by chorismate mutase / prephenate dehydratase: pheA (INQ41_08120).
2. Prephenate <=> Phenylpyruvate. Prephenate <=> Phenylpyruvate + H2O + CO2 (R01373, EC 4.2.1.51). Catalysed by chorismate mutase / prephenate dehydratase: pheA.
3. Phenylpyruvate <=> L-Phenylalanine. L-Phenylalanine + 2-Oxoglutarate <=> Phenylpyruvate + L-Glutamate (R00694, EC 2.6.1.1, 2.6.1.57, 2.6.1.9). Catalysed by aspartate aminotransferase: INQ41_02640; histidinol-phosphate aminotransferase: INQ41_05435; aromatic-amino-acid transaminase: INQ41_08165.

## Reaction sequence 34
1. L-Glutamate <=> L-Glutamyl 5-phosphate. ATP + L-Glutamate <=> ADP + L-Glutamyl 5-phosphate (R00239, EC 2.7.2.11). Catalysed by glutamate 5-kinase: proB (INQ41_05320).
2. L-Glutamyl 5-phosphate <=> L-Glutamate 5-semialdehyde. L-Glutamate 5-semialdehyde + Orthophosphate + NADP+ <=> L-Glutamyl 5-phosphate + NADPH + H+ (R03313, EC 1.2.1.41). Catalysed by glutamate-5-semialdehyde dehydrogenase: INQ41_05325.
3. L-Glutamate 5-semialdehyde <=> (S)-1-Pyrroline-5-carboxylate. L-Glutamate 5-semialdehyde <=> (S)-1-Pyrroline-5-carboxylate + H2O (R03314). Non-enzymatic.
4. (S)-1-Pyrroline-5-carboxylate <=> L-Proline. L-Proline + NADP+ <=> (S)-1-Pyrroline-5-carboxylate + NADPH + H+ (R01251, EC 1.5.1.2). Catalysed by pyrroline-5-carboxylate reductase: INQ41_10260.

## Reaction sequence 35
1. Phosphatidate <=> CDP-diacylglycerol. CTP + Phosphatidate <=> Diphosphate + CDP-diacylglycerol (R01799, EC 2.7.7.41). Catalysed by phosphatidate cytidylyltransferase: INQ41_09375.
2. CDP-diacylglycerol <=> Phosphatidylserine. CDP-diacylglycerol + L-Serine <=> CMP + Phosphatidylserine (R01800, EC 2.7.8.8). Catalysed by CDP-diacylglycerol---serine O-phosphatidyltransferase: pssA (INQ41_02145), pssA (INQ41_06130).
3. Phosphatidylserine <=> Phosphatidylethanolamine. Phosphatidylserine <=> Phosphatidylethanolamine + CO2 (R02055, EC 4.1.1.65). Catalysed by phosphatidylserine decarboxylase: psd (INQ41_08560).

## Reaction sequence 36
1. D-Fructose 6-phosphate <=> D-Mannose 6-phosphate. D-Mannose 6-phosphate <=> D-Fructose 6-phosphate (R00772, EC 5.3.1.8). Catalysed by mannose-1-phosphate guanylyltransferase / mannose-6-phosphate isomerase: INQ41_11040.
2. D-Mannose 6-phosphate <=> D-Mannose 1-phosphate (R01818, EC 5.4.2.8). Catalysed by phosphomannomutase / phosphoglucomutase: INQ41_00820.
3. D-Mannose 1-phosphate <=> GDP-mannose. GTP + D-Mannose 1-phosphate <=> Diphosphate + GDP-mannose (R00885, EC 2.7.7.13). Catalysed by mannose-1-phosphate guanylyltransferase / mannose-6-phosphate isomerase: INQ41_11040.

## Reaction sequence 37
1. L-Serine <=> O-Acetyl-L-serine. L-Serine + Acetyl-CoA <=> O-Acetyl-L-serine + CoA (R00586, EC 2.3.1.30). Catalysed by serine O-acetyltransferase: INQ41_08870.
2. O-Acetyl-L-serine + Hydrogen sulfide <=> L-Cysteine. O-Acetyl-L-serine + Hydrogen sulfide <=> L-Cysteine + Acetate (R00897, EC 2.5.1.47). Catalysed by cysteine synthase: INQ41_00485, cysK (INQ41_03300), INQ41_11285.

## Reaction sequence 38
1. L-Glutamate <=> gamma-L-Glutamyl-L-cysteine. ATP + L-Glutamate + L-Cysteine <=> ADP + Orthophosphate + gamma-L-Glutamyl-L-cysteine (R00894, EC 6.3.2.2). Catalysed by glutamate---cysteine ligase: INQ41_11670.
2. gamma-L-Glutamyl-L-cysteine <=> Glutathione. ATP + gamma-L-Glutamyl-L-cysteine + Glycine <=> ADP + Orthophosphate + Glutathione (R00497, EC 6.3.2.3). Catalysed by glutathione synthase: INQ41_00980, gshB (INQ41_10815).

## Reaction sequence 39
1. L-Proline <=> (S)-1-Pyrroline-5-carboxylate. L-Proline + Quinone <=> (S)-1-Pyrroline-5-carboxylate + Hydroquinone (R01253, EC 1.5.5.2). Catalysed by RHH-type transcriptional regulator, proline utilization regulon repressor / proline dehydrogenase / delta 1-pyrroline-5-carboxylate dehydrogenase: putA (INQ41_11830).
2. (S)-1-Pyrroline-5-carboxylate <=> L-Glutamate 5-semialdehyde. L-Glutamate 5-semialdehyde <=> (S)-1-Pyrroline-5-carboxylate + H2O (R03314). Non-enzymatic.
3. L-Glutamate 5-semialdehyde <=> L-Glutamate. L-Glutamate 5-semialdehyde + NADP+ + H2O <=> L-Glutamate + NADPH + H+ (R13148, EC 1.2.1.88). Catalysed by RHH-type transcriptional regulator, proline utilization regulon repressor / proline dehydrogenase / delta 1-pyrroline-5-carboxylate dehydrogenase: putA.

## Reaction sequence 40
1. UDP-glucose <=> UDP-glucuronate. UDP-glucose + H2O + 2 NAD+ <=> UDP-glucuronate + 2 NADH + 2 H+ (R00286, EC 1.1.1.22). Catalysed by UDPglucose 6-dehydrogenase: INQ41_07925.
2. UDP-glucuronate <=> UDP-D-galacturonate (R01385, EC 5.1.3.6). Catalysed by UDP-glucuronate 4-epimerase: INQ41_04590.

## Reaction sequence 41
1. UDP-glucose <=> UDP-alpha-D-galactose (R00291, EC 5.1.3.2). Catalysed by UDP-glucose 4-epimerase: galE (INQ41_08805).
2. UDP-alpha-D-galactose <=> UDP-alpha-D-galactofuranose (R00505, EC 5.4.99.9). Catalysed by UDP-galactopyranose mutase: glf (INQ41_12650).

## Reaction sequence 42 (genes listed for only part of it)
1. UDP-N-acetyl-alpha-D-glucosamine <=> UDP-3-O-(3-hydroxytetradecanoyl)-N-acetylglucosamine. (3R)-3-Hydroxytetradecanoyl-[acyl-carrier protein] + UDP-N-acetyl-alpha-D-glucosamine <=> Acyl-carrier protein + UDP-3-O-(3-hydroxytetradecanoyl)-N-acetylglucosamine (R04567, EC 2.3.1.129). Catalysed by UDP-N-acetylglucosamine acyltransferase: lpxA (INQ41_09405).
2. UDP-3-O-(3-hydroxytetradecanoyl)-N-acetylglucosamine <=> UDP-3-O-(3-hydroxytetradecanoyl)-D-glucosamine. UDP-3-O-(3-hydroxytetradecanoyl)-N-acetylglucosamine + H2O <=> UDP-3-O-(3-hydroxytetradecanoyl)-D-glucosamine + Acetate (R04587, EC 3.5.1.108). Catalysed by UDP-3-O-[3-hydroxymyristoyl] N-acetylglucosamine deacetylase: INQ41_10420.
3. UDP-3-O-(3-hydroxytetradecanoyl)-D-glucosamine <=> UDP-2,3-bis(3-hydroxytetradecanoyl)glucosamine. UDP-3-O-(3-hydroxytetradecanoyl)-D-glucosamine + (3R)-3-Hydroxytetradecanoyl-[acyl-carrier protein] <=> UDP-2,3-bis(3-hydroxytetradecanoyl)glucosamine + Acyl-carrier protein (R04550, EC 2.3.1.191). Catalysed by UDP-3-O-[3-hydroxymyristoyl] glucosamine N-acyltransferase: lpxD (INQ41_09395).
4. UDP-2,3-bis(3-hydroxytetradecanoyl)glucosamine <=> Lipid X. UDP-2,3-bis(3-hydroxytetradecanoyl)glucosamine + H2O <=> UMP + Lipid X (R04549, EC 3.6.1.54). Catalysed by UDP-2,3-diacylglucosamine hydrolase: lpxH (INQ41_02745).
5. UDP-2,3-bis(3-hydroxytetradecanoyl)glucosamine + Lipid X <=> Lipid A disaccharide. UDP-2,3-bis(3-hydroxytetradecanoyl)glucosamine + Lipid X <=> UDP + Lipid A disaccharide (R04606, EC 2.4.1.182). Catalysed by lipid-A-disaccharide synthase: lpxB (INQ41_09410).
6. Lipid A disaccharide <=> 2,3,2'3'-Tetrakis(3-hydroxytetradecanoyl)-D-glucosaminyl-1,6-beta-D-glucosamine 1,4'-bisphosphate. ATP + Lipid A disaccharide <=> ADP + 2,3,2'3'-Tetrakis(3-hydroxytetradecanoyl)-D-glucosaminyl-1,6-beta-D-glucosamine 1,4'-bisphosphate (R04657, EC 2.7.1.130). Catalysed by tetraacyldisaccharide 4'-kinase: INQ41_08275.
7. 2,3,2'3'-Tetrakis(3-hydroxytetradecanoyl)-D-glucosaminyl-1,6-beta-D-glucosamine 1,4'-bisphosphate <=> 3-Deoxy-D-manno-octulosonyl-lipid IV(A). 2,3,2'3'-Tetrakis(3-hydroxytetradecanoyl)-D-glucosaminyl-1,6-beta-D-glucosamine 1,4'-bisphosphate + CMP-3-deoxy-D-manno-octulosonate <=> 3-Deoxy-D-manno-octulosonyl-lipid IV(A) + CMP (R04658, EC 2.4.99.12). Catalysed by 3-deoxy-D-manno-octulosonic-acid transferase: waaA (INQ41_01955).
8. 3-Deoxy-D-manno-octulosonyl-lipid IV(A) <=> KDO2-lipid IVA. 3-Deoxy-D-manno-octulosonyl-lipid IV(A) + CMP-3-deoxy-D-manno-octulosonate <=> KDO2-lipid IVA + CMP (R05074, EC 2.4.99.13). Catalysed by 3-deoxy-D-manno-octulosonic-acid transferase: waaA.
9. KDO2-lipid IVA <=> Lauroyl-KDO2-lipid IV(A). Dodecanoyl-[acyl-carrier protein] + KDO2-lipid IVA <=> Lauroyl-KDO2-lipid IV(A) + Acyl-carrier protein (R05146, EC 2.3.1.241). Catalysed by Kdo2-lipid IVA lauroyltransferase/acyltransferase: INQ41_01130, lpxL (INQ41_01950).
10. Lauroyl-KDO2-lipid IV(A) <=> KDO2-lipid A. Reaction R05075.

## Reaction sequence 43 (genes listed for only part of it)
1. alpha-D-Glucose <=> alpha-D-Glucose 6-phosphate. Reaction R01786 or R02189 or R09085.
2. alpha-D-Glucose 6-phosphate <=> D-Fructose 6-phosphate. Reaction R13199 (pgi), as in step 9 of reaction sequence 6.
3. D-Fructose 6-phosphate <=> D-Fructose 1,6-bisphosphate. ATP + D-Fructose 6-phosphate <=> ADP + D-Fructose 1,6-bisphosphate (R00756, EC 2.7.1.11). Catalysed by ATP-dependent phosphofructokinase / diphosphate-dependent phosphofructokinase: INQ41_02920.
4. D-Fructose 1,6-bisphosphate <=> Glycerone phosphate + D-Glyceraldehyde 3-phosphate. Reaction R01068 (INQ41_03295), as in step 7 of reaction sequence 13.
5. Glycerone phosphate <=> D-Glyceraldehyde 3-phosphate. Reaction R01015 (INQ41_08500), as in step 6 of reaction sequence 13.
6. D-Glyceraldehyde 3-phosphate <=> 3-Phospho-D-glyceroyl phosphate. Reaction R01061 (gap), as in step 5 of reaction sequence 13.
7. 3-Phospho-D-glyceroyl phosphate <=> 3-Phospho-D-glycerate. Reaction R01512 (INQ41_03285), as in step 4 of reaction sequence 13.
8. 3-Phospho-D-glycerate <=> 2-Phospho-D-glycerate. Reaction R01518 (INQ41_00905), as in step 3 of reaction sequence 13.
9. 2-Phospho-D-glycerate <=> Phosphoenolpyruvate. Reaction R00658 (eno), as in step 2 of reaction sequence 13.
10. Phosphoenolpyruvate <=> Pyruvate. ATP + Pyruvate <=> ADP + Phosphoenolpyruvate (R00200, EC 2.7.1.40). Catalysed by pyruvate kinase: pyk (INQ41_03290).

## Reaction sequence 44 (genes listed for only part of it)
1. L-Aspartate <=> 4-Phospho-L-aspartate. ATP + L-Aspartate <=> ADP + 4-Phospho-L-aspartate (R00480, EC 2.7.2.4). Catalysed by bifunctional aspartokinase / homoserine dehydrogenase 1: thrA (INQ41_02835); bifunctional diaminopimelate decarboxylase / aspartate kinase: INQ41_04405.
2. 4-Phospho-L-aspartate <=> L-Aspartate 4-semialdehyde. Reaction R02291.
3. L-Aspartate 4-semialdehyde <=> (2S,4S)-4-Hydroxy-2,3,4,5-tetrahydrodipicolinate. L-Aspartate 4-semialdehyde + Pyruvate <=> (2S,4S)-4-Hydroxy-2,3,4,5-tetrahydrodipicolinate + H2O (R10147, EC 4.3.3.7). Catalysed by 4-hydroxy-tetrahydrodipicolinate synthase: INQ41_08775.
4. (2S,4S)-4-Hydroxy-2,3,4,5-tetrahydrodipicolinate <=> 2,3,4,5-Tetrahydrodipicolinate. 2,3,4,5-Tetrahydrodipicolinate + NAD+ + H2O <=> (2S,4S)-4-Hydroxy-2,3,4,5-tetrahydrodipicolinate + NADH + H+ (R04198, EC 1.17.1.8). Catalysed by 4-hydroxy-tetrahydrodipicolinate reductase: INQ41_07645. Alternatively: 2,3,4,5-Tetrahydrodipicolinate + NADP+ + H2O <=> (2S,4S)-4-Hydroxy-2,3,4,5-tetrahydrodipicolinate + NADPH + H+ (R04199, EC 1.17.1.8). Catalysed by 4-hydroxy-tetrahydrodipicolinate reductase: INQ41_07645.
5. 2,3,4,5-Tetrahydrodipicolinate <=> N-Succinyl-2-L-amino-6-oxoheptanedioate. Succinyl-CoA + 2,3,4,5-Tetrahydrodipicolinate + H2O <=> CoA + N-Succinyl-2-L-amino-6-oxoheptanedioate (R04365, EC 2.3.1.117). Catalysed by 2,3,4,5-tetrahydropyridine-2,6-dicarboxylate N-succinyltransferase: dapD (INQ41_09295).
6. N-Succinyl-2-L-amino-6-oxoheptanedioate <=> N-Succinyl-LL-2,6-diaminoheptanedioate. N-Succinyl-LL-2,6-diaminoheptanedioate + 2-Oxoglutarate <=> N-Succinyl-2-L-amino-6-oxoheptanedioate + L-Glutamate (R04475, EC 2.6.1.17). Catalysed by acetylornithine/N-succinyldiaminopimelate aminotransferase: INQ41_02965.
7. N-Succinyl-LL-2,6-diaminoheptanedioate <=> LL-2,6-Diaminoheptanedioate. N-Succinyl-LL-2,6-diaminoheptanedioate + H2O <=> Succinate + LL-2,6-Diaminoheptanedioate (R02734, EC 3.5.1.18). Catalysed by succinyl-diaminopimelate desuccinylase: dapE (INQ41_09285).
8. LL-2,6-Diaminoheptanedioate <=> meso-2,6-Diaminoheptanedioate (R02735, EC 5.1.1.7). Catalysed by diaminopimelate epimerase: INQ41_12160.
9. meso-2,6-Diaminoheptanedioate <=> L-Lysine. meso-2,6-Diaminoheptanedioate <=> L-Lysine + CO2 (R00451, EC 4.1.1.20). Catalysed by bifunctional diaminopimelate decarboxylase / aspartate kinase: INQ41_04405.

## Reaction sequence 45 (genes listed for only part of it)
1. Acetyl-CoA <=> Pyruvate. Reaction R01196 or R10866.
2. Pyruvate <=> Phosphoenolpyruvate. ATP + Pyruvate + H2O <=> AMP + Phosphoenolpyruvate + Orthophosphate (R00199, EC 2.7.9.2). Catalysed by pyruvate, water dikinase: ppsA (INQ41_07265).
3. Phosphoenolpyruvate <=> Oxaloacetate. Orthophosphate + Oxaloacetate <=> H2O + Phosphoenolpyruvate + CO2 (R00345, EC 4.1.1.31). Catalysed by phosphoenolpyruvate carboxylase: ppc (INQ41_11665).
4. Oxaloacetate <=> (S)-Malate. Reaction R00342 (INQ41_02645), as in step 10 of reaction sequence 3.
5. (S)-Malate <=> Fumarate. Reaction R01082 (INQ41_06055, INQ41_07965), as in step 9 of reaction sequence 3.
6. Fumarate <=> Succinate. Reaction R02164 (INQ41_08325, INQ41_08320, sdhC, sdhD), as in step 8 of reaction sequence 3.
7. Succinate <=> Succinyl-CoA. Reaction R00405 (sucD, sucC), as in step 7 of reaction sequence 3.
8. Succinyl-CoA <=> 2-Oxoglutarate. Reaction R01197.
9. 2-Oxoglutarate <=> Isocitrate. Reaction R00267 (INQ41_13070), as in step 3 of reaction sequence 3.
10. Isocitrate <=> cis-Aconitate. Reaction R01900 (acnA), as in step 2 of reaction sequence 3.
11. cis-Aconitate <=> Citrate. Reaction R01325 (acnA), as in step 2 of reaction sequence 3.
12. Citrate <=> (3S)-Citryl-CoA. Reaction R01322.
13. (3S)-Citryl-CoA <=> Oxaloacetate + Acetyl-CoA. Reaction R00354.

## Reaction sequence 46 (genes listed for only part of it)
1. Malonyl-[acyl-carrier protein] <=> Malonyl-[acp] methyl ester. S-Adenosyl-L-methionine + Malonyl-[acyl-carrier protein] <=> S-Adenosyl-L-homocysteine + Malonyl-[acp] methyl ester (R09543, EC 2.1.1.197). Catalysed by malonyl-CoA O-methyltransferase: INQ41_12605.
2. Malonyl-[acp] methyl ester <=> 3-Ketoglutaryl-[acp] methyl ester. Malonyl-[acp] methyl ester + Malonyl-[acyl-carrier protein] <=> 3-Ketoglutaryl-[acp] methyl ester + CO2 + Acyl-carrier protein (R10115, EC 2.3.1.179, 2.3.1.41). Catalysed by 3-oxoacyl-[acyl-carrier-protein] synthase I: INQ41_00635, fabB; 3-oxoacyl-[acyl-carrier-protein] synthase II: fabF.
3. 3-Ketoglutaryl-[acp] methyl ester <=> 3-Hydroxyglutaryl-[acp] methyl ester. 3-Ketoglutaryl-[acp] methyl ester + NADPH + H+ <=> 3-Hydroxyglutaryl-[acp] methyl ester + NADP+ (R10116, EC 1.1.1.100). Catalysed by 3-oxoacyl-[acyl-carrier protein] reductase: fabG, INQ41_07785, INQ41_11070.
4. 3-Hydroxyglutaryl-[acp] methyl ester <=> Enoylglutaryl-[acp] methyl ester. 3-Hydroxyglutaryl-[acp] methyl ester <=> Enoylglutaryl-[acp] methyl ester + H2O (R10117, EC 4.2.1.59). Catalysed by 3-hydroxyacyl-[acyl-carrier-protein] dehydratase: fabZ.
5. Enoylglutaryl-[acp] methyl ester <=> Glutaryl-[acp] methyl ester. Enoylglutaryl-[acp] methyl ester + NADPH + H+ <=> Glutaryl-[acp] methyl ester + NADP+ (R10118, EC 1.3.1.10). Catalysed by enoyl-[acyl-carrier protein] reductase I: INQ41_09870.
6. Glutaryl-[acp] methyl ester <=> 3-Ketopimeloyl-[acp] methyl ester. Glutaryl-[acp] methyl ester + Malonyl-[acyl-carrier protein] <=> 3-Ketopimeloyl-[acp] methyl ester + CO2 + Acyl-carrier protein (R10119, EC 2.3.1.179, 2.3.1.41). Catalysed by 3-oxoacyl-[acyl-carrier-protein] synthase I: INQ41_00635, fabB; 3-oxoacyl-[acyl-carrier-protein] synthase II: fabF.
7. 3-Ketopimeloyl-[acp] methyl ester <=> 3-Hydroxypimeloyl-[acp] methyl ester. 3-Ketopimeloyl-[acp] methyl ester + NADPH + H+ <=> 3-Hydroxypimeloyl-[acp] methyl ester + NADP+ (R10120, EC 1.1.1.100). Catalysed by 3-oxoacyl-[acyl-carrier protein] reductase: fabG, INQ41_07785, INQ41_11070.
8. 3-Hydroxypimeloyl-[acp] methyl ester <=> Enoylpimeloyl-[acp] methyl ester. 3-Hydroxypimeloyl-[acp] methyl ester <=> Enoylpimeloyl-[acp] methyl ester + H2O (R10121, EC 4.2.1.59). Catalysed by 3-hydroxyacyl-[acyl-carrier-protein] dehydratase: fabZ.
9. Enoylpimeloyl-[acp] methyl ester <=> Pimeloyl-[acyl-carrier protein] methyl ester. Enoylpimeloyl-[acp] methyl ester + NADPH + H+ <=> Pimeloyl-[acyl-carrier protein] methyl ester + NADP+ (R10122, EC 1.3.1.10). Catalysed by enoyl-[acyl-carrier protein] reductase I: INQ41_09870.
10. Pimeloyl-[acyl-carrier protein] methyl ester <=> Pimeloyl-[acyl-carrier protein]. Reaction R09725.

## Reaction sequence 47 (genes listed for only part of it)
1. D-Glyceraldehyde 3-phosphate + Pyruvate <=> 1-Deoxy-D-xylulose 5-phosphate. Pyruvate + D-Glyceraldehyde 3-phosphate <=> 1-Deoxy-D-xylulose 5-phosphate + CO2 (R05636, EC 2.2.1.7). Catalysed by 1-deoxy-D-xylulose-5-phosphate synthase: dxs (INQ41_04865).
2. 1-Deoxy-D-xylulose 5-phosphate <=> 2-C-Methyl-D-erythritol 4-phosphate. 2-C-Methyl-D-erythritol 4-phosphate + NADP+ <=> 1-Deoxy-D-xylulose 5-phosphate + NADPH + H+ (R05688, EC 1.1.1.267). Catalysed by 1-deoxy-D-xylulose-5-phosphate reductoisomerase: INQ41_09380.
3. 2-C-Methyl-D-erythritol 4-phosphate <=> 4-(Cytidine 5'-diphospho)-2-C-methyl-D-erythritol. 2-C-Methyl-D-erythritol 4-phosphate + CTP <=> 4-(Cytidine 5'-diphospho)-2-C-methyl-D-erythritol + Diphosphate (R05633, EC 2.7.7.60). Catalysed by 2-C-methyl-D-erythritol 4-phosphate cytidylyltransferase: INQ41_03975.
4. 4-(Cytidine 5'-diphospho)-2-C-methyl-D-erythritol <=> 2-Phospho-4-(cytidine 5'-diphospho)-2-C-methyl-D-erythritol. 4-(Cytidine 5'-diphospho)-2-C-methyl-D-erythritol + ATP <=> 2-Phospho-4-(cytidine 5'-diphospho)-2-C-methyl-D-erythritol + ADP (R05634, EC 2.7.1.148). Catalysed by 4-diphosphocytidyl-2-C-methyl-D-erythritol kinase: ispE (INQ41_02370).
5. 2-Phospho-4-(cytidine 5'-diphospho)-2-C-methyl-D-erythritol <=> 2-C-Methyl-D-erythritol 2,4-cyclodiphosphate. 2-Phospho-4-(cytidine 5'-diphospho)-2-C-methyl-D-erythritol <=> 2-C-Methyl-D-erythritol 2,4-cyclodiphosphate + CMP (R05637, EC 4.6.1.12). Catalysed by 2-C-methyl-D-erythritol 2,4-cyclodiphosphate synthase: ispF (INQ41_03980).
6. 2-C-Methyl-D-erythritol 2,4-cyclodiphosphate <=> 1-Hydroxy-2-methyl-2-butenyl 4-diphosphate. 2-C-Methyl-D-erythritol 2,4-cyclodiphosphate + 2 Reduced ferredoxin <=> 1-Hydroxy-2-methyl-2-butenyl 4-diphosphate + H2O + 2 Oxidized ferredoxin (R08689, EC 1.17.7.1). Catalysed by (E)-4-hydroxy-3-methylbut-2-enyl-diphosphate synthase: ispG (INQ41_05080). Alternatively: 1-Hydroxy-2-methyl-2-butenyl 4-diphosphate + H2O + Oxidized flavodoxin <=> 2-C-Methyl-D-erythritol 2,4-cyclodiphosphate + Reduced flavodoxin (R10859, EC 1.17.7.3). Catalysed by (E)-4-hydroxy-3-methylbut-2-enyl-diphosphate synthase: ispG.
7. 1-Hydroxy-2-methyl-2-butenyl 4-diphosphate <=> Isopentenyl diphosphate. 1-Hydroxy-2-methyl-2-butenyl 4-diphosphate + 2 Reduced ferredoxin + 2 H+ <=> Isopentenyl diphosphate + 2 Oxidized ferredoxin + H2O (R05884, EC 1.17.7.4). Catalysed by 4-hydroxy-3-methylbut-2-en-1-yl diphosphate reductase: ispH (INQ41_08995).
8. Isopentenyl diphosphate <=> Dimethylallyl diphosphate. Reaction R01123.

## Reaction sequence 48 (genes listed for only part of it)
1. Chorismate <=> 4-Hydroxybenzoate. 4-Hydroxybenzoate + Pyruvate <=> Chorismate (R01302, EC 4.1.3.40). Catalysed by chorismate lyase / 3-hydroxybenzoate synthase: INQ41_00570.
2. 4-Hydroxybenzoate + all-trans-Polyprenyl diphosphate <=> 4-Hydroxy-3-polyprenylbenzoate. all-trans-Polyprenyl diphosphate + 4-Hydroxybenzoate <=> 4-Hydroxy-3-polyprenylbenzoate + Diphosphate (R05000, EC 2.5.1.39). Catalysed by 4-hydroxybenzoate polyprenyltransferase: ubiA (INQ41_12630).
3. 4-Hydroxy-3-polyprenylbenzoate <=> 2-Polyprenylphenol. Reaction R04985.
4. 2-Polyprenylphenol <=> 2-Polyprenyl-6-hydroxyphenol. Reaction R08768.
5. 2-Polyprenyl-6-hydroxyphenol <=> 2-Polyprenyl-6-methoxyphenol. 2-Polyprenyl-6-hydroxyphenol + S-Adenosyl-L-methionine <=> 2-Polyprenyl-6-methoxyphenol + S-Adenosyl-L-homocysteine (R08769, EC 2.1.1.222). Catalysed by 2-polyprenyl-6-hydroxyphenyl methylase / 3-demethylubiquinone-9 3-methyltransferase: ubiG (INQ41_05225).
6. 2-Polyprenyl-6-methoxyphenol <=> 2-Methoxy-6-all-trans-polyprenyl-1,4-benzoquinol. 2-Polyprenyl-6-methoxyphenol + Oxygen <=> 2-Methoxy-6-all-trans-polyprenyl-1,4-benzoquinol + H2O (R12658, EC 1.14.13.-). Catalysed by 2-octaprenyl-6-methoxyphenol hydroxylase: ubiH (INQ41_10645).
7. 2-Methoxy-6-all-trans-polyprenyl-1,4-benzoquinol <=> 5-Methoxy-2-methyl-3-(all-trans-polyprenyl)benzene-1,4-diol. S-Adenosyl-L-methionine + 2-Methoxy-6-all-trans-polyprenyl-1,4-benzoquinol <=> S-Adenosyl-L-homocysteine + 5-Methoxy-2-methyl-3-(all-trans-polyprenyl)benzene-1,4-diol (R09737, EC 2.1.1.201). Catalysed by demethylmenaquinone methyltransferase / 2-methoxy-6-polyprenyl-1,4-benzoquinol methylase: ubiE (INQ41_12100).
8. 5-Methoxy-2-methyl-3-(all-trans-polyprenyl)benzene-1,4-diol <=> 3-Demethylubiquinol. 5-Methoxy-2-methyl-3-(all-trans-polyprenyl)benzene-1,4-diol + Reduced acceptor + Oxygen <=> 3-Demethylubiquinol + Acceptor + H2O (R12067, EC 1.14.99.60). Catalysed by 3-demethoxyubiquinol 3-hydroxylase: INQ41_10640; 3-demethoxyubiquinol 3-hydroxylase: coq7 (INQ41_11195).
9. 3-Demethylubiquinol <=> Ubiquinol. S-Adenosyl-L-methionine + 3-Demethylubiquinol <=> S-Adenosyl-L-homocysteine + Ubiquinol (R12657, EC 2.1.1.64). Catalysed by 2-polyprenyl-6-hydroxyphenyl methylase / 3-demethylubiquinone-9 3-methyltransferase: ubiG.

## Reaction sequence 49 (genes listed for only part of it)
1. L-Aspartate <=> 4-Phospho-L-aspartate. Reaction R00480 (thrA, INQ41_04405), as in step 1 of reaction sequence 44.
2. 4-Phospho-L-aspartate <=> L-Aspartate 4-semialdehyde. Reaction R02291.
3. L-Aspartate 4-semialdehyde <=> L-Homoserine. L-Homoserine + NAD+ <=> L-Aspartate 4-semialdehyde + NADH + H+ (R01773, EC 1.1.1.3). Catalysed by homoserine dehydrogenase: INQ41_10350; bifunctional aspartokinase / homoserine dehydrogenase 1: thrA. Alternatively: L-Homoserine + NADP+ <=> L-Aspartate 4-semialdehyde + NADPH + H+ (R01775, EC 1.1.1.3). Catalysed by homoserine dehydrogenase: INQ41_10350; bifunctional aspartokinase / homoserine dehydrogenase 1: thrA.
4. L-Homoserine <=> O-Succinyl-L-homoserine. Succinyl-CoA + L-Homoserine <=> CoA + O-Succinyl-L-homoserine (R01777, EC 2.3.1.46). Catalysed by homoserine O-acetyltransferase/O-succinyltransferase: INQ41_06225, INQ41_10360.
5. O-Succinyl-L-homoserine <=> L-Cystathionine. O-Succinyl-L-homoserine + L-Cysteine <=> L-Cystathionine + Succinate (R03260, EC 2.5.1.48). Catalysed by cystathionine gamma-synthase: metB (INQ41_10355).
6. From the product of step 3: L-Homoserine <=> O-Phospho-L-homoserine. ATP + L-Homoserine <=> ADP + O-Phospho-L-homoserine (R01771, EC 2.7.1.39). Catalysed by homoserine kinase: INQ41_02830.
7. O-Phospho-L-homoserine <=> L-Cystathionine. Reaction R13363.
8. L-Cystathionine <=> L-Homocysteine. Reaction R01286.
9. L-Homocysteine <=> L-Methionine. 5-Methyltetrahydrofolate + L-Homocysteine <=> Tetrahydrofolate + L-Methionine (R00946, EC 2.1.1.13). Catalysed by 5-methyltetrahydrofolate--homocysteine methyltransferase: metH (INQ41_07910).

## Reaction sequence 50 (genes listed for only part of it)
1. L-Tryptophan <=> L-Formylkynurenine. L-Tryptophan + Oxygen <=> L-Formylkynurenine (R00678, EC 1.13.11.11). Catalysed by tryptophan 2,3-dioxygenase: INQ41_01625.
2. L-Formylkynurenine <=> L-Kynurenine. Reaction R01959.
3. L-Kynurenine <=> 3-Hydroxy-L-kynurenine. L-Kynurenine + Oxygen + NADPH + H+ <=> 3-Hydroxy-L-kynurenine + NADP+ + H2O (R01960, EC 1.14.13.9). Catalysed by kynurenine 3-monooxygenase: INQ41_07820.
4. 3-Hydroxy-L-kynurenine <=> 3-Hydroxyanthranilate. 3-Hydroxy-L-kynurenine + H2O <=> 3-Hydroxyanthranilate + L-Alanine (R02668, EC 3.7.1.3). Catalysed by kynureninase: kynU (INQ41_07815).
5. 3-Hydroxyanthranilate <=> 2-Amino-3-carboxymuconate semialdehyde. 3-Hydroxyanthranilate + Oxygen <=> 2-Amino-3-carboxymuconate semialdehyde (R02665, EC 1.13.11.6). Catalysed by 3-hydroxyanthranilate 3,4-dioxygenase: INQ41_07805.
6. 2-Amino-3-carboxymuconate semialdehyde <=> Quinolinate. Quinolinate + H2O <=> 2-Amino-3-carboxymuconate semialdehyde (R04293). Non-enzymatic.
7. Quinolinate <=> Nicotinate D-ribonucleotide. Nicotinate D-ribonucleotide + Diphosphate + CO2 <=> Quinolinate + 5-Phospho-alpha-D-ribose 1-diphosphate (R03348, EC 2.4.2.19). Catalysed by nicotinate-nucleotide pyrophosphorylase (carboxylating): nadC (INQ41_04530).
8. Nicotinate D-ribonucleotide <=> Deamino-NAD+. ATP + Nicotinate D-ribonucleotide <=> Diphosphate + Deamino-NAD+ (R03005, EC 2.7.7.18). Catalysed by nicotinate-nucleotide adenylyltransferase: nadD (INQ41_09510).
9. Deamino-NAD+ <=> NAD+. ATP + Deamino-NAD+ + Ammonia <=> AMP + Diphosphate + NAD+ (R00189, EC 6.3.1.5). Catalysed by NAD+ synthase: INQ41_01990.

Name of this pathway: Metabolic pathways - Novilysobacter ciconiae
KEGG pathway lcic01100
